AGORA2 Clostridium ramosum VPI 0427 DSM 1402: Urea cycle
Organism: Clostridium ramosum VPI 0427 DSM 1402
6 reactions and 6 genes.

reaction | equation | compartment | EC | gene rule | PMID
N-acetylglutamate synthase | Acetyl-CoA + L-glutamate -> N-acetyl-L-glutamate(2-) + CoA + H+ | cytosol | 2.3.1.1 | 445974.6.1283_2.peg or 445974.6.942_19_1.peg or 445974.6.942_19_1.peg | -
Acetylornithine deacetylase, reversible | N(2)-acetyl-L-ornithine + H2O <-> Acetate + Ornithine | cytosol | 3.5.1.14, 3.5.1.16 | 445974.6.1097_8.peg | -
ornithine carbamoyltransferase | Carbamoyl phosphate + Ornithine <-> L-citrulline + H+ + phosphate | cytosol | 2.1.3.3 | 445974.6.924_21.peg | -
N-acetyl-g-glutamyl-phosphate reductase | 2-acetamido-5-oxopentanoate + NADP+ + phosphate <-> N-acetyl-L-gamma-glutamyl phosphate(3-) + H+ + NADPH | cytosol | 1.2.1.38 | 445974.6.943_5.peg | -
L-Glutamate 5-Semialdehyde Dehydratase (Spontaneous) | L-Glutamate 5-semialdehyde -> 1-Pyrroline-5-carboxylate + H2O + H+ | cytosol | - | - | -
Spermidine Synthase | S-Adenosylmethioninamine + Putrescine -> 5-Methylthioadenosine + H+ + Spermidine | cytosol | 2.5.1.16 | 445974.6.peg.519 | -